AGORA 1.03 Eubacterium ramulus ATCC 29099: Glyoxylate and dicarboxylate metabolism
Organism: Eubacterium ramulus ATCC 29099
8 reactions and 12 genes.

- Formate + NAD+ -> CO2 + NADH in the cytosol. Formate Dehydrogenase (EC 1.2.1.2), encoded by (g.208433.CDS.2907 or g.208433.CDS.2493 or g.208433.CDS.2950) or g.208433.CDS.407.
- H+ + (S)-lactaldehyde + NADH <-> (S)-propane-1,2-diol + NAD+ in the cytosol. lacaldehyde reductase (S-propane-1,2-diol forming) (EC 1.1.1.77), encoded by g.208433.CDS.1088.
- 2-phosphonatoglycolate(3-) + H2O -> glycolate + phosphate in the cytosol. Phosphoglycolate Phosphatase (EC 3.1.3.18), encoded by g.208433.CDS.1106 or g.208433.CDS.383.
- glycolate + O2 -> glyoxylate + Hydrogen peroxide in the cytosol. Glycolate oxidase (EC 1.1.3.15), encoded by unknown gene and g.208433.CDS.329.
- glycolate + Ubiquinone-8 -> glyoxylate + Ubiquinol-8 in the cytosol. Glycolate oxidase, encoded by unknown gene and g.208433.CDS.329 and unknown gene.
- glycolate + Menaquinone 8 -> glyoxylate + Menaquinol 8 in the cytosol. Glycolate oxidase, encoded by unknown gene and g.208433.CDS.329 and unknown gene.
- 2-Demethylmenaquinone 8 + glycolate -> 2-Demethylmenaquinol 8 + glyoxylate in the cytosol. Glycolate oxidase, encoded by unknown gene and g.208433.CDS.329 and unknown gene.
- L-tartrate -> H2O + Oxaloacetate in the cytosol. L(+)-tartrate dehydratase (EC 4.2.1.32), encoded by (g.208433.CDS.1655 or g.208433.CDS.2805) or (g.208433.CDS.2824 or g.208433.CDS.1902).